One subsystem of EMBL GEMs Roseburia inulinivorans DSM 16841, a genome-scale metabolic model of Roseburia inulinivorans DSM 16841: 19 reactions and 19 genes.
The model file names no subsystems; reactions are grouped by the subsystem or pathway that their identifiers have in BiGG, VMH, KEGG or MetaCyc, so a group may be only a fragment of its pathway.

reaction | equation | compartment | EC | gene rule | PMID
Adenylosuccinate synthase | L-Aspartate + GTP + IMP => N6-(1,2-Dicarboxyethyl)-AMP + GDP + 2 H+ + Phosphate | cytosol | 6.3.4.4 | LK408_RS19150 [WP_044926888_1] | -
Adenylsuccinate lyase | N6-(1,2-Dicarboxyethyl)-AMP <=> AMP + Fumarate | cytosol | 4.3.2.2 | purB [WP_044928124_1] | -
Adenylosuccinate lyase | (S)-2-[5-Amino-1-(5-phospho-D-ribosyl)imidazole-4-carboxamido]succinate <=> 5-Amino-1-(5-Phospho-D-ribosyl)imidazole-4-carboxamide + Fumarate | cytosol | 4.3.2.2 | purB [WP_044928124_1] | -
Phosphoribosylaminoimidazolecarboxamide formyltransferase | 10-Formyltetrahydrofolate + 5-Amino-1-(5-Phospho-D-ribosyl)imidazole-4-carboxamide <=> 5-Formamido-1-(5-phospho-D-ribosyl)imidazole-4-carboxamide + 5,6,7,8-Tetrahydrofolate | cytosol | 2.1.2.3 | - | -
Phosphoribosylglycinamide formyltransferase | 10-Formyltetrahydrofolate + N1-(5-Phospho-D-ribosyl)glycinamide <=> N2-Formyl-N1-(5-phospho-D-ribosyl)glycinamide + H+ + 5,6,7,8-Tetrahydrofolate | cytosol | 2.1.2.2 | purN [WP_007886299_1] | -
Phosphoribosylformylglycinamidine synthase | ATP + N2-Formyl-N1-(5-phospho-D-ribosyl)glycinamide + L-Glutamine + H2O => ADP + 2-(Formamido)-N1-(5-phospho-D-ribosyl)acetamidine + L-Glutamate + H+ + Phosphate | cytosol | 6.3.5.3 | LK408_RS01590 [WP_044927353_1] | -
Phosphoribosylaminoimidazole synthase | ATP + 2-(Formamido)-N1-(5-phospho-D-ribosyl)acetamidine => ADP + 5-amino-1-(5-phospho-D-ribosyl)imidazole + 2 H+ + Phosphate | cytosol | 6.3.3.1 | purM [WP_007886297_1] | -
Aspartate carbamoyltransferase | L-Aspartate + Carbamoyl phosphate => N-Carbamoyl-L-aspartate + H+ + Phosphate | cytosol | 2.1.3.2 | LK408_RS00450 [WP_007889489_1] and pyrB [WP_044928435_1] | -
Dihydroorotase | (S)-Dihydroorotate + H2O <=> N-Carbamoyl-L-aspartate + H+ | cytosol | 3.5.2.3 | LK408_RS12200 [WP_044927607_1] | -
CTP synthase (glutamine) | ATP + L-Glutamine + H2O + UTP => ADP + CTP + L-Glutamate + 2 H+ + Phosphate | cytosol | 6.3.4.2 | LK408_RS10180 [WP_007889348_1] | -
Dihydoorotic acid dehydrogenase  irreversible | (S)-Dihydroorotate + O2 => Hydrogen peroxide + Orotate | cytosol | 1.3.99.11 | LK408_RS12205 [WP_007886274_1] and LK408_RS12210 [WP_007886276_1] | -
Orotate phosphoribosyltransferase | Orotidine 5'-phosphate + Diphosphate <=> Orotate + 5-Phospho-alpha-D-ribose 1-diphosphate | cytosol | 2.4.2.10 | pyrE [WP_007886278_1] | -
Glutamine phosphoribosyldiphosphate amidotransferase | L-Glutamine + H2O + 5-Phospho-alpha-D-ribose 1-diphosphate => L-Glutamate + Diphosphate + 5-Phospho-beta-D-ribosylamine | cytosol | 2.4.2.14 | purF [WP_007888241_1] | -
Phosphoribosylglycinamide synthase | ATP + Glycine + 5-Phospho-beta-D-ribosylamine <=> ADP + N1-(5-Phospho-D-ribosyl)glycinamide + H+ + Phosphate | cytosol | 6.3.4.13 | purD [WP_007886302_1] | -
IMP dehydrogenase | H2O + IMP + NAD+ => H+ + NADH + Xanthosine 5'-phosphate | cytosol | 1.1.1.205 | guaB [WP_007882463_1] | -
GMP synthase | ATP + L-Glutamine + H2O + Xanthosine 5'-phosphate => AMP + L-Glutamate + GMP + 2 H+ + Diphosphate | cytosol | 6.3.5.2 | guaA [WP_044926752_1] | -
Guanylate kinase  GMPdATP | DATP + GMP <=> DADP + GDP | cytosol | 2.7.4.8 | gmk [WP_007889884_1] | -
Orotidine-5'-phosphate decarboxylase | H+ + Orotidine 5'-phosphate => CO2 + UMP | cytosol | 4.1.1.23 | pyrF [WP_007885882_1] | -
Phosphoribosylaminoimidazolesuccinocarboxamide synthase | 5-amino-1-(5-phospho-D-ribosyl)imidazole-4-carboxylate + L-Aspartate + ATP => (S)-2-[5-Amino-1-(5-phospho-D-ribosyl)imidazole-4-carboxamido]succinate + ADP + H+ + Phosphate | cytosol | 6.3.2.6 | LK408_RS01255 [WP_044928123_1] | -

Genes: purB, LK408_RS19150, LK408_RS00450, pyrB, LK408_RS10180, LK408_RS12205, LK408_RS12210, LK408_RS12200, purN, gmk, purF, guaA, guaB, pyrF, pyrE, purD, purM, LK408_RS01255, LK408_RS01590

Subsystem: Purine and Pyrimidine Biosynthesis